One subsystem of Streptococcus gordonii str. Challis substr. CH1 (cgj-tang/MAMBO_MCMC_run), a genome-scale metabolic model of Streptococcus gordonii str. Challis substr. CH1: 4 reactions and 2 genes.
The model file names no subsystems; reactions are grouped by the subsystem or pathway that their identifiers have in BiGG, VMH, KEGG or MetaCyc, so a group may be only a fragment of its pathway.

1. malic enzyme (NAD), EC 1.1.1.38
   (S)-malate(2-) + Nicotinamide adenine dinucleotide → carbon dioxide + Nicotinamide adenine dinucleotide - reduced + pyruvate  (cytosol)
   Genes: g.1638.peg.1280

2. inorganic diphosphatase, EC 3.6.1.1
   Water + Diphosphate → proton + 2 hydrogenphosphate  (cytosol)
   Genes: g.1638.peg.352

3. inorganic triphosphatase, EC 3.1.1.4
   Water + triphosphate(5-) → proton + hydrogenphosphate + Diphosphate  (cytosol)

4. phosphoenolpyruvate carboxykinase, EC 4.1.1.49
   ATP + Oxaloacetate → ADP + carbon dioxide + Phosphoenolpyruvate  (cytosol)

Subsystem: Anaplerotic Reactions